Organism: Homo sapiens
Category: Metabolic

Summary:
A triglyceride (TG, triacylglycerol, TAG, or triacylglyceride) is an ester derived from glycerol and three fatty acids. Triglycerides are the main constituents of body fat in humans and other animals, as well as vegetable fat. They are also present in the blood to enable the bidirectional transference of adipose fat and blood glucose from the liver, and are a major component of human skin oils. (Wikipedia) De novo biosynthesis of triglycerides is also known as the phosphatidic acid pathway, and it is mainly associated with the liver and adipose tissue. All membrane-localized enzymes are coloured dark green in the image. First, dihydroxyacetone phosphate (or glycerone phosphate) from glycolysis is used by the cytosolic enzyme glycerol-3-phosphate dehydrogenase [NAD(+)] to synthesize sn-glycerol 3-phosphate. Second, the mitochondrial outer membrane enzyme glycerol-3-phosphate acyltransferase esterifies an acyl-group to the sn-1 position of sn-glycerol 3-phosphate to form 1-acyl-sn-glycerol 3-phosphate (lysophosphatidic acid or LPA). The next three steps are localized to the endoplasmic reticulum membrane. The enzyme 1-acyl-sn-glycerol-3-phosphate acyltransferase converts LPA into phosphatidic acid (1,2-diacyl-sn-glycerol 3-phosphate) by esterifying an acyl-group to the sn-2 position of the glycerol backbone. Next, magnesium-dependent phosphatidate phosphatase catalyzes the conversion of phosphatidic acid into diacylglycerol. Last, the enzyme diacylglycerol O-acyltransferase synthesizes triacylglycerol from diacylglycerol and a fatty acyl-CoA.

Reactions and transport:
1. NADH + Dihydroxyacetone phosphate + Hydrogen Ion => NAD + Glycerol 3-phosphate; catalyst: Glycerol-3-phosphate dehydrogenase [NAD(+)], cytoplasmic (GPD1)
2. Anteisopentacosanoyl-CoA + Glycerol 3-phosphate => Coenzyme A + LPA(a-25:0/0:0); catalyst: Glycerol-3-phosphate acyltransferase 1, mitochondrial (GPAM)
3. LPA(a-25:0/0:0) + Isoeicosanoyl-CoA => Coenzyme A + PA(a-25:0/i-20:0); catalyst: 1-acyl-sn-glycerol-3-phosphate acyltransferase alpha (AGPAT1)
4. PA(a-25:0/i-20:0) + Water => DG(a-25:0/i-20:0/0:0) + Phosphate; catalyst: Phosphatidate phosphatase LPIN1 (LPIN1)
5. DG(a-25:0/i-20:0/0:0) + Anteisotridecanoyl-CoA => Coenzyme A + TG(a-25:0/i-20:0/a-13:0); catalyst: Diacylglycerol O-acyltransferase 1 (DGAT1)

Linked pathways:
Glycolysis via Dihydroxyacetone phosphate

Proteins:
Glycerol-3-phosphate acyltransferase 1, mitochondrial (GPAM, Q9HCL2); Glycerol-3-phosphate dehydrogenase [NAD(+)], cytoplasmic (GPD1, P21695); 1-acyl-sn-glycerol-3-phosphate acyltransferase alpha (AGPAT1, Q99943); Diacylglycerol O-acyltransferase 1 (DGAT1, O75907); Phosphatidate phosphatase LPIN1 (LPIN1, Q14693)

Metabolites:
Anteisopentacosanoyl-CoA; Anteisotridecanoyl-CoA; Coenzyme A; DG(a-25:0/i-20:0/0:0); Dihydroxyacetone phosphate; Glycerol 3-phosphate; Hydrogen Ion; Isoeicosanoyl-CoA; LPA(a-25:0/0:0); NAD; NADH; PA(a-25:0/i-20:0); Phosphate; TG(a-25:0/i-20:0/a-13:0); Water

References:
PMID 18238778, PMID 21873652, PMID 16214399, PMID 8944226, PMID 24549054, PMID 7772607, PMID 14702039, PMID 17974005

Pathway: De Novo Triacylglycerol Biosynthesis TG(a-25:0/i-20:0/a-13:0) (SMP0039503, PW040407)